KBase model GCF_000023445.1: Butanoate metabolism
Organism: Maridesulfovibrio salexigens DSM 2638
4 reactions and 7 genes.
The model file names no subsystems; reactions are grouped by the subsystem or pathway that their identifiers have in BiGG, VMH, KEGG or MetaCyc, so a group may be only a fragment of its pathway.

reaction | equation | compartment | EC | gene rule | PMID
rxn02527_c0: rxn02527 | NADH + H+ + Butanal <-> NAD + n-Butanol | cytosol | 1.1.1.- | DESAL_RS18135 and DESAL_RS11440 | -
rxn00988_c0: Acetoacetate:CoA ligase (AMP-forming) | ATP + CoA + Acetoacetate -> PPi + AMP + H+ + Acetoacetyl-CoA | cytosol | 6.2.1.16 | DESAL_RS12395 and DESAL_RS03735 and DESAL_RS00785 | -
rxn00871_c0: butanoyl-CoA:phosphate butanoyltransferase | Phosphate + Butyryl-CoA <-> CoA + Butanoylphosphate | cytosol | 2.3.1.19 | DESAL_RS07415 | -
rxn01236_c0: ATP:butanoate 1-phosphotransferase | ATP + Butyrate <-> ADP + Butanoylphosphate | cytosol | 2.7.2.7 | DESAL_RS00700 | -

Genes: DESAL_RS18135, DESAL_RS11440, DESAL_RS12395, DESAL_RS03735, DESAL_RS00785, DESAL_RS07415, DESAL_RS00700